SRR9205642.asm1 (Gibbons-Lab/2021_microbiome_course_data): Membrane Lipid Metabolism
Organism: an organism or community that the file does not name
28 reactions and 15 genes.
The model file names no subsystems; reactions are grouped by the subsystem or pathway that their identifiers have in BiGG, VMH, KEGG or MetaCyc, so a group may be only a fragment of its pathway.

reaction | equation | compartment | EC | gene rule | PMID
ACOAD2f: Acyl-CoA dehydrogenase (hexanoyl-CoA) | FAD + Hexanoyl-CoA (n-C6:0CoA) <-> FADH2 + Trans-Hex-2-enoyl-CoA | cytosol | 1.3.99.3 | k141_44_28 | -
ECOAH2: 3-hydroxyacyl-CoA dehydratase (3-hydroxyhexanoyl-CoA) | (S)-3-Hydroxyhexanoyl-CoA <-> H2O + Trans-Hex-2-enoyl-CoA | cytosol | 4.2.1.17, 4.2.1.74 | k141_34_106 | -
ACOAD3f: Acyl-CoA dehydrogenase (octanoyl-CoA) | FAD + Octanoyl-CoA (n-C8:0CoA) <-> FADH2 + Trans-Oct-2-enoyl-CoA | cytosol | 1.3.3.6, 1.3.8.7, 1.3.8.8, 1.3.99.-, 1.3.99.3 | k141_44_28 | -
ECOAH3: 3-hydroxyacyl-CoA dehydratase (3-hydroxyoctanoyl-CoA) | (S)-3-Hydroxyoctanoyl-CoA <-> H2O + Trans-Oct-2-enoyl-CoA | cytosol | 4.2.1.17, 4.2.1.74 | k141_34_106 | -
ACOAD4f: Acyl-CoA dehydrogenase (decanoyl-CoA) | Decanoyl-CoA (n-C10:0CoA) + FAD <-> Trans-Dec-2-enoyl-CoA + FADH2 | cytosol | 1.3.99.3 | k141_44_28 | -
ECOAH4: 3-hydroxyacyl-CoA dehydratase (3-hydroxydecanoyl-CoA) | (S)-3-Hydroxydecanoyl-CoA <-> Trans-Dec-2-enoyl-CoA + H2O | cytosol | 4.2.1.17, 4.2.1.74 | k141_34_106 | -
ACOAD5f: Acyl-CoA dehydrogenase (dodecanoyl-CoA) | Dodecanoyl-CoA (n-C12:0CoA) + FAD <-> Trans-Dodec-2-enoyl-CoA + FADH2 | cytosol | 1.3.3.6, 1.3.8.7, 1.3.8.8, 1.3.99.-, 1.3.99.3 | k141_44_28 | -
ECOAH5: 3-hydroxyacyl-CoA dehydratase (3-hydroxydodecanoyl-CoA) | (S)-3-Hydroxydodecanoyl-CoA <-> Trans-Dodec-2-enoyl-CoA + H2O | cytosol | 4.2.1.17, 4.2.1.74 | k141_34_106 | -
ACOAD6f: Acyl-CoA dehydrogenase (tetradecanoyl-CoA) | FAD + Tetradecanoyl-CoA (n-C14:0CoA) <-> FADH2 + Trans-Tetradec-2-enoyl-CoA | cytosol | 1.3.3.6, 1.3.8.7, 1.3.8.8, 1.3.8.9, 1.3.99.-, 1.3.99.3 | k141_44_28 | -
CTECOAI6: 3-cis-2-trans-enoyl-CoA isomerase | Tetradecenoyl-CoA (n-C14:1CoA) <-> Trans-Tetradec-2-enoyl-CoA | cytosol | 5.3.3.8 | k141_34_106 | -
ECOAH6: 3-hydroxyacyl-CoA dehydratase (3-hydroxytetradecanoyl-CoA) | (S)-3-Hydroxytetradecanoyl-CoA <-> H2O + Trans-Tetradec-2-enoyl-CoA | cytosol | 4.2.1.17, 4.2.1.74 | k141_34_106 | -
ACOAD8f: Acyl-CoA dehydrogenase (octadecanoyl-CoA) | FAD + Stearoyl-CoA (n-C18:0CoA) <-> FADH2 + Trans-Octadec-2-enoyl-CoA | cytosol | - | k141_44_28 | -
CTECOAI8: 3-cis-2-trans-enoyl-CoA isomerase | Octadecenoyl-CoA (n-C18:1CoA) <-> Trans-Octadec-2-enoyl-CoA | cytosol | 5.3.3.8 | k141_34_106 | -
ECOAH8: 3-hydroxyacyl-CoA dehydratase (3-hydroxyoctadecanoyl-CoA) | (S)-3-Hydroxyoctadecanoyl-CoA <-> H2O + Trans-Octadec-2-enoyl-CoA | cytosol | 4.2.1.134, 4.2.1.17 | k141_34_106 | -
CTECOAI7: 3-cis-2-trans-enoyl-CoA isomerase | Hexadecenoyl-CoA (n-C16:1CoA) <-> Trans-Hexadec-2-enoyl-CoA | cytosol | 5.3.3.8 | k141_34_106 | -
ACOAD7f: Acyl-CoA dehydrogenase (hexadecanoyl-CoA) | FAD + Palmitoyl-CoA (n-C16:0CoA) <-> FADH2 + Trans-Hexadec-2-enoyl-CoA | cytosol | 1.3.3.6, 1.3.8.7, 1.3.8.8, 1.3.8.9, 1.3.99.-, 1.3.99.3 | k141_44_28 | -
ECOAH7: 3-hydroxyacyl-CoA dehydratase (3-hydroxyhexadecanoyl-CoA) | (S)-3-Hydroxyhexadecanoyl-CoA <-> H2O + Trans-Hexadec-2-enoyl-CoA | cytosol | 4.2.1.17, 4.2.1.74 | k141_34_106 | -
HACD1: 3-hydroxyacyl-CoA dehydrogenase (acetoacetyl-CoA) | Acetoacetyl-CoA + H+ + NADH <-> (S)-3-Hydroxybutanoyl-CoA + NAD+ | cytosol | 1.1.1.35 | k141_18_16 | -
ECOAH1: 3-hydroxyacyl-CoA dehydratase (3-hydroxybutanoyl-CoA) | (S)-3-Hydroxybutanoyl-CoA <-> Crotonoyl-CoA + H2O | cytosol | 4.2.1.150, 4.2.1.17, 4.2.1.55 | k141_34_106 | -
ACOAD1fr: Acyl-CoA dehydrogenase (butanoyl-CoA) | Crotonoyl-CoA + FADH2 -> Butanoyl-CoA + FAD | cytosol | - | k141_44_26 or k141_44_27 or k141_44_28 | -
ACACT2r: Acetyl-CoA C-acyltransferase (butanoyl-CoA) (r) | Acetyl-CoA + Butanoyl-CoA <-> 3-Oxohexanoyl-CoA + CoA | cytosol | 2.3.1.16, 2.3.1.9 | - | -
ACOAD1f: Acyl-CoA dehydrogenase (butanoyl-CoA) | Butanoyl-CoA + FAD -> Crotonoyl-CoA + FADH2 | cytosol | 1.3.3.6, 1.3.8.1, 1.3.8.7, 1.3.99.-, 1.3.99.3 | k141_44_28 | -
HACD8i: 3-hydroxyacyl-CoA dehydrogenase (3-oxooctadecanoyl-CoA) | (S)-3-Hydroxyoctadecanoyl-CoA + NAD+ -> 3-Oxooctadecanoyl-CoA + H+ + NADH | cytosol | 1.1.1.35 | k141_34_106 | -
ACACT8r: Acetyl-CoA acyltransferase (hexadecanoyl-CoA), (r) | 3-Oxooctadecanoyl-CoA + CoA <-> Acetyl-CoA + Palmitoyl-CoA (n-C16:0CoA) | cytosol | - | - | -
ACACT6r: Acetyl-CoA C-acyltransferase (dodecanoyl-CoA) (r) | Acetyl-CoA + Dodecanoyl-CoA (n-C12:0CoA) <-> 3-Oxotetradecanoyl-CoA + CoA | cytosol | 2.3.1.16, 2.3.1.9 | - | -
ACCOAC: Acetyl-CoA carboxylase | Acetyl-CoA + ATP + Bicarbonate -> ADP + H+ + Malonyl CoA + Phosphate | cytosol | 6.4.1.2 | k141_37_467 or k141_40_357 or k141_40_358 or k141_49_182 or k141_49_183 or (k141_37_467 and k141_40_357) or (k141_40_356 and k141_40_358) or (k141_40_357 and k141_40_358) or (k141_40_357 and k141_49_182) or (k141_40_357 and k141_49_183) or (k141_40_358 and k141_44_464) or (k141_40_358 and k141_49_181) or (k141_40_356 and k141_40_358 and k141_44_464) | -
MCOATA: Malonyl-CoA-ACP transacylase | Acyl carrier protein + Malonyl CoA <-> CoA + Malonyl-[acyl-carrier protein] | cytosol | 2.3.1.-, 2.3.1.0, 2.3.1.39, 2.3.1.85, 2.3.1.86 | k141_37_607 or (k141_29_58 and k141_37_607) | -
VECOAH: 3-hydroxyacyl-CoA dehydratase (3-hydroxypentanoyl-CoA) | 3-Hydroxypentoyl-CoA <-> H2O + Pent-2-enoyl-CoA | cytosol | - | k141_34_106 | -

Genes: k141_37_467, k141_40_357, k141_40_358, k141_49_182, k141_49_183, k141_40_356, k141_44_464, k141_49_181, k141_44_28, k141_44_26, k141_44_27, k141_34_106, k141_18_16, k141_37_607, k141_29_58